Nucleotide metabolism - Solanum stenotomum
KEGG pathway sstn01232
Organism: Solanum stenotomum (Eukaryotes > Plants > Eudicots > Nightshade family)
The steps and any description are KEGG's general ones. This genome's genes are matched to them by orthology.
Class: Pathway map

Deoxyribonucleotide biosynthesis, ADP/GDP/CDP/UDP => dATP/dGTP/dCTP/dUTP (module M00053, complete in this genome):
1. ADP => dADP. dADP + Thioredoxin disulfide + H2O <=> Thioredoxin + ADP (R02017, EC 1.17.4.1). Catalysed by ribonucleoside-diphosphate reductase subunit M1: 125855009, 125855430; ribonucleoside-diphosphate reductase subunit M2: 125848587, 125869939.
2. dADP <=> dATP. ATP + dADP <=> ADP + dATP (R01137, EC 2.7.4.6). Catalysed by nucleoside-diphosphate kinase: 125841781, 125857586, 125868850, 125873150, 125878363.
3. New starting compound: GDP => dGDP. dGDP + Thioredoxin disulfide + H2O <=> GDP + Thioredoxin (R02019, EC 1.17.4.1). Catalysed by ribonucleoside-diphosphate reductase subunit M1: 125855009, 125855430; ribonucleoside-diphosphate reductase subunit M2: 125848587, 125869939.
4. dGDP <=> dGTP. ATP + dGDP <=> ADP + dGTP (R01857, EC 2.7.4.6). Catalysed by nucleoside-diphosphate kinase: 125841781, 125857586, 125868850, 125873150, 125878363.
5. New starting compound: CDP => dCDP. dCDP + Thioredoxin disulfide + H2O <=> Thioredoxin + CDP (R02024, EC 1.17.4.1). Catalysed by ribonucleoside-diphosphate reductase subunit M1: 125855009, 125855430; ribonucleoside-diphosphate reductase subunit M2: 125848587, 125869939.
6. dCDP <=> dCTP. ATP + dCDP <=> ADP + dCTP (R02326, EC 2.7.4.6). Catalysed by nucleoside-diphosphate kinase: 125841781, 125857586, 125868850, 125873150, 125878363.
7. New starting compound: UDP <=> dUDP. dUDP + Thioredoxin disulfide + H2O <=> Thioredoxin + UDP (R02018, EC 1.17.4.1). Catalysed by ribonucleoside-diphosphate reductase subunit M1: 125855009, 125855430; ribonucleoside-diphosphate reductase subunit M2: 125848587, 125869939.
8. dUDP <=> dUTP. ATP + dUDP <=> ADP + dUTP (R02331, EC 2.7.4.6). Catalysed by nucleoside-diphosphate kinase: 125841781, 125857586, 125868850, 125873150, 125878363.

Pyrimidine deoxyribonucleotide biosynthesis, UDP => dTTP (module M00938, complete in this genome):
1. UDP <=> dUDP. Reaction R02018 (125855009, 125855430, 125848587, 125869939), as in step 7 of module M00053.
2. dUDP <=> dUTP. Reaction R02331 (125841781, 125857586, 125868850, 125873150, 125878363), as in step 8 of module M00053.
3. dUTP => dUMP. dUTP + H2O <=> dUMP + Diphosphate (R02100, EC 3.6.1.23). Catalysed by dUTP diphosphatase: 125853386, 125855283, 125874086.
4. dUMP => dTMP. dUMP + 5,10-Methylenetetrahydrofolate <=> Dihydrofolate + dTMP (R02101, EC 2.1.1.45). Catalysed by dihydrofolate reductase / thymidylate synthase: 125873180.
5. dTMP => dTDP. ATP + dTMP <=> ADP + dTDP (R02094, EC 2.7.4.9). Catalysed by dTMP kinase: 125877825.
6. dTDP <=> dTTP. ATP + dTDP <=> ADP + dTTP (R02093, EC 2.7.4.6). Catalysed by nucleoside-diphosphate kinase: 125841781, 125857586, 125868850, 125873150, 125878363.

Guanine ribonucleotide biosynthesis, IMP => GDP,GTP (module M00050, complete in this genome):
1. IMP => Xanthosine 5'-phosphate. IMP + NAD+ + H2O <=> Xanthosine 5'-phosphate + NADH + H+ (R01130, EC 1.1.1.205). Catalysed by IMP dehydrogenase: 125864956.
2. Xanthosine 5'-phosphate => GMP. ATP + Xanthosine 5'-phosphate + Ammonia <=> AMP + Diphosphate + GMP (R01230, EC 6.3.5.2). Catalysed by GMP synthase (glutamine-hydrolysing): 125841686. Alternatively: ATP + Xanthosine 5'-phosphate + L-Glutamine + H2O <=> AMP + Diphosphate + GMP + L-Glutamate (R01231, EC 6.3.5.2). Catalysed by GMP synthase (glutamine-hydrolysing): 125841686.
3. GMP <=> GDP. ATP + GMP <=> ADP + GDP (R00332, EC 2.7.4.8). Catalysed by guanylate kinase: 125845166, 125851606, 125857441, 125866354.
4. GDP <=> GTP. ATP + GDP <=> ADP + GTP (R00330, EC 2.7.4.6). Catalysed by nucleoside-diphosphate kinase: 125841781, 125857586, 125868850, 125873150, 125878363.

Pyrimidine ribonucleotide biosynthesis, UMP => UDP/UTP,CDP/CTP (module M00052, complete in this genome):
1. UMP <=> UDP. ATP + UMP <=> ADP + UDP (R00158, EC 2.7.4.14, 2.7.4.22). Catalysed by uridylate kinase: 125859461; UMP-CMP kinase: 125841824, 125852692, 125859691.
2. UDP <=> UTP. ATP + UDP <=> ADP + UTP (R00156, EC 2.7.4.6). Catalysed by nucleoside-diphosphate kinase: 125841781, 125857586, 125868850, 125873150, 125878363.
3. UTP => CTP. ATP + UTP + Ammonia <=> ADP + Orthophosphate + CTP (R00571, EC 6.3.4.2). Catalysed by CTP synthase: 125847642, 125872283, 125873374. Alternatively: ATP + UTP + L-Glutamine + H2O <=> ADP + Orthophosphate + CTP + L-Glutamate (R00573, EC 6.3.4.2). Catalysed by CTP synthase: 125847642, 125872283, 125873374.
4. CTP <=> CDP. ATP + CDP <=> ADP + CTP (R00570, EC 2.7.4.6). Catalysed by nucleoside-diphosphate kinase: 125841781, 125857586, 125868850, 125873150, 125878363.

Adenine ribonucleotide biosynthesis, IMP => ADP,ATP (module M00049, complete in this genome):
1. IMP => N6-(1,2-Dicarboxyethyl)-AMP. GTP + IMP + L-Aspartate <=> GDP + Orthophosphate + N6-(1,2-Dicarboxyethyl)-AMP (R01135, EC 6.3.4.4). Catalysed by adenylosuccinate synthase: 125848073, 125866060.
2. N6-(1,2-Dicarboxyethyl)-AMP => AMP. N6-(1,2-Dicarboxyethyl)-AMP <=> Fumarate + AMP (R01083, EC 4.3.2.2). Catalysed by adenylosuccinate lyase: 125876005.
3. AMP <=> ADP. ATP + AMP <=> 2 ADP (R00127, EC 2.7.4.3). Catalysed by adenylate kinase: 125845077, 125846656, 125850338, 125855346, 125858005, 125860458, 125866843, 125871374, 125872664; adenylate kinase: 125844286, 125864021, 125873417.
4. ADP <=> ATP. ATP + NDP <=> ADP + Nucleoside triphosphate (R00331, EC 2.7.4.6). Catalysed by nucleoside-diphosphate kinase: 125841781, 125857586, 125868850, 125873150, 125878363.

Adenine ribonucleotide degradation, AMP => Urate (module M00958, partly present):
1. AMP => IMP. AMP + H2O <=> IMP + Ammonia (R00181, EC 3.5.4.6). Catalysed by AMP deaminase: 125867650, 125871605.
2. IMP => Inosine. IMP + H2O <=> Inosine + Orthophosphate (R01126, EC 3.1.3.5). Catalysed by 5'/3'-nucleotidase: 125859666, 125871428, 125873172, 125874431, 125874433.
3. From the substrate of step 1: AMP => Adenosine. AMP + H2O <=> Adenosine + Orthophosphate (R00183, EC 3.1.3.5). Catalysed by 5'/3'-nucleotidase: 125859666, 125871428, 125873172, 125874431, 125874433.
4. Adenosine => Inosine. Reaction R01560. No gene is listed for this step.
5. Inosine <=> Hypoxanthine. Reaction R01863. No gene is listed for this step.
6. Hypoxanthine => Xanthine. Hypoxanthine + NAD+ + H2O <=> Xanthine + NADH + H+ (R01768, EC 1.17.1.4). Catalysed by xanthine dehydrogenase/oxidase: 125845232. Alternatively: Hypoxanthine + Oxygen + H2O <=> Xanthine + Hydrogen peroxide (R01769, EC 1.17.3.2). Catalysed by xanthine dehydrogenase/oxidase: 125845232.
7. Xanthine => Urate. Xanthine + NAD+ + H2O <=> Urate + NADH + H+ (R02103, EC 1.17.1.4). Catalysed by xanthine dehydrogenase/oxidase: 125845232. Alternatively: Xanthine + H2O + Oxygen <=> Urate + Hydrogen peroxide (R02107, EC 1.17.3.2). Catalysed by xanthine dehydrogenase/oxidase: 125845232.

Further reactions:
GMP => Guanosine. GMP + H2O <=> Guanosine + Orthophosphate (R01227, EC 3.1.3.5). Catalysed by 5'/3'-nucleotidase: 125859666, 125871428, 125873172, 125874431, 125874433.
ADP => AMP. ADP + H2O <=> AMP + Orthophosphate (R00122, EC 3.6.1.5). Catalysed by apyrase: 125866998; apyrase: 125847650, 125848478, 125861971, 125863115, 125863120, 125878194.
Adenine <=> AMP. AMP + Diphosphate <=> Adenine + 5-Phospho-alpha-D-ribose 1-diphosphate (R00190, EC 2.4.2.7). Catalysed by adenine phosphoribosyltransferase: 125854945, 125878459.
Hypoxanthine => IMP. IMP + Diphosphate <=> Hypoxanthine + 5-Phospho-alpha-D-ribose 1-diphosphate (R01132, EC 2.4.2.8). Catalysed by hypoxanthine phosphoribosyltransferase: 125855177.
GDP => GMP. GDP + H2O <=> GMP + Orthophosphate (R00328, EC 3.6.1.5). Catalysed by apyrase: 125866998; apyrase: 125847650, 125848478, 125861971, 125863115, 125863120, 125878194.
dGMP => Deoxyguanosine. dGMP + H2O <=> Deoxyguanosine + Orthophosphate (R01968, EC 3.1.3.5, 3.1.3.89). Catalysed by 5'/3'-nucleotidase: 125859666, 125871428, 125873172, 125874431, 125874433; 5'-deoxynucleotidase: 125869124, 125876060.
Guanine => GMP. GMP + Diphosphate <=> Guanine + 5-Phospho-alpha-D-ribose 1-diphosphate (R01229, EC 2.4.2.8). Catalysed by hypoxanthine phosphoribosyltransferase: 125855177.
dGMP <=> dGDP. ATP + dGMP <=> ADP + dGDP (R02090, EC 2.7.4.8). Catalysed by guanylate kinase: 125845166, 125851606, 125857441, 125866354.
CDP => CMP. CDP + H2O <=> CMP + Orthophosphate (R00514, EC 3.6.1.5). Catalysed by apyrase: 125866998; apyrase: 125847650, 125848478, 125861971, 125863115, 125863120, 125878194.
Uracil => UMP. UMP + Diphosphate <=> Uracil + 5-Phospho-alpha-D-ribose 1-diphosphate (R00966, EC 2.4.2.9). Catalysed by uracil phosphoribosyltransferase: 125850713.
UMP => Uridine. UMP + H2O <=> Uridine + Orthophosphate (R00963, EC 3.1.3.5). Catalysed by 5'/3'-nucleotidase: 125859666, 125871428, 125873172, 125874431, 125874433.
Uridine => UMP. ATP + Uridine <=> ADP + UMP (R00964, EC 2.7.1.48). Catalysed by uridine kinase: 125848239, 125856417, 125864286, 125866949, 125867879, 125873093, 125875506.
Uridine => UMP. GTP + Uridine <=> GDP + UMP (R00968, EC 2.7.1.48). Catalysed by uridine kinase: 125848239, 125856417, 125864286, 125866949, 125867879, 125873093, 125875506.
Uridine => Uracil. Uridine + H2O <=> Uracil + D-Ribose (R01080, EC 3.2.2.3). Catalysed by uridine nucleosidase: 125862707, 125865325, 125870548.
CMP => Cytidine. CMP + H2O <=> Cytidine + Orthophosphate (R00511, EC 3.1.3.5, 3.1.3.91). Catalysed by 5'/3'-nucleotidase: 125859666, 125871428, 125873172, 125874431, 125874433; 7-methylguanosine nucleotidase: 125851629.
Cytidine => CMP. ATP + Cytidine <=> ADP + CMP (R00513, EC 2.7.1.48). Catalysed by uridine kinase: 125848239, 125856417, 125864286, 125866949, 125867879, 125873093, 125875506.
CMP <=> CDP. ATP + CMP <=> ADP + CDP (R00512, EC 2.7.4.14). Catalysed by UMP-CMP kinase: 125841824, 125852692, 125859691.
Cytidine => CMP. GTP + Cytidine <=> GDP + CMP (R00517, EC 2.7.1.48). Catalysed by uridine kinase: 125848239, 125856417, 125864286, 125866949, 125867879, 125873093, 125875506.
Cytidine => Uridine. Cytidine + H2O <=> Uridine + Ammonia (R01878, EC 3.5.4.5). Catalysed by cytidine deaminase: 125877778.
dCTP => dCMP. dCTP + H2O <=> dCMP + Diphosphate (R01668, EC 3.6.1.12). Catalysed by dCTP diphosphatase: 125851381, 125871549, 125873035, 125873399.
dCMP => dUMP. dCMP + H2O <=> dUMP + Ammonia (R01663, EC 3.5.4.12). Catalysed by dCMP deaminase: 125859351.
dUMP => dUDP. ATP + dUMP <=> ADP + dUDP (R02098, EC 2.7.4.9). Catalysed by dTMP kinase: 125877825.
dUMP => Deoxyuridine. dUMP + H2O <=> Deoxyuridine + Orthophosphate (R02102, EC 3.1.3.5, 3.1.3.89). Catalysed by 5'/3'-nucleotidase: 125859666, 125871428, 125873172, 125874431, 125874433; 5'-deoxynucleotidase: 125869124, 125876060.
Deoxyuridine => dUMP. ATP + Deoxyuridine <=> ADP + dUMP (R02099, EC 2.7.1.21). Catalysed by thymidine kinase: 125844070, 125845237, 125862140.
dCMP => Deoxycytidine. dCMP + H2O <=> Deoxycytidine + Orthophosphate (R01664, EC 3.1.3.5, 3.1.3.89). Catalysed by 5'/3'-nucleotidase: 125859666, 125871428, 125873172, 125874431, 125874433; 5'-deoxynucleotidase: 125869124, 125876060.
dCMP <=> dCDP. ATP + dCMP <=> ADP + dCDP (R01665, EC 2.7.4.14). Catalysed by UMP-CMP kinase: 125841824, 125852692, 125859691.
Deoxycytidine => Deoxyuridine. Deoxycytidine + H2O <=> Deoxyuridine + Ammonia (R02485, EC 3.5.4.5). Catalysed by cytidine deaminase: 125877778.
dTMP => Thymidine. dTMP + H2O <=> Thymidine + Orthophosphate (R01569, EC 3.1.3.5, 3.1.3.89). Catalysed by 5'/3'-nucleotidase: 125859666, 125871428, 125873172, 125874431, 125874433; 5'-deoxynucleotidase: 125869124, 125876060.
Thymidine => dTMP. ATP + Thymidine <=> ADP + dTMP (R01567, EC 2.7.1.21). Catalysed by thymidine kinase: 125844070, 125845237, 125862140.
dTDP => dTMP. dTDP + H2O <=> dTMP + Orthophosphate (R02092, EC 3.6.1.5). Catalysed by apyrase: 125866998; apyrase: 125847650, 125848478, 125861971, 125863115, 125863120, 125878194.
dTTP => dTDP. dTTP + H2O <=> dTDP + Orthophosphate (R02095, EC 3.6.1.5). Catalysed by apyrase: 125866998; apyrase: 125847650, 125848478, 125861971, 125863115, 125863120, 125878194.
dTTP => dTMP. dTTP + H2O <=> dTMP + Diphosphate (R11323, EC 3.6.1.9). Catalysed by ectonucleotide pyrophosphatase/phosphodiesterase family member 1/3: 125876683.
Adenosine <=> AMP. ATP + Adenosine <=> ADP + AMP (R00185, EC 2.7.1.20). Catalysed by adenosine kinase: 125865226, 125871463.
Xanthine => Xanthosine 5'-phosphate. Xanthosine 5'-phosphate + Diphosphate <=> Xanthine + 5-Phospho-alpha-D-ribose 1-diphosphate (R02142, EC 2.4.2.8). Catalysed by hypoxanthine phosphoribosyltransferase: 125855177.
Xanthosine 5'-phosphate => Xanthosine. Xanthosine 5'-phosphate + H2O <=> Xanthosine + Orthophosphate (R02719, EC 3.1.3.5). Catalysed by 5'/3'-nucleotidase: 125859666, 125871428, 125873172, 125874431, 125874433.
ATP => ADP. ATP + H2O <=> ADP + Orthophosphate (R00086, EC 3.6.1.15, 3.6.1.5). Catalysed by apyrase: 125866998; nucleoside-triphosphatase: 125858578; apyrase: 125847650, 125848478, 125861971, 125863115, 125863120, 125878194.
ATP => AMP. ATP + H2O <=> AMP + Diphosphate (R00087, EC 3.6.1.9). Catalysed by ectonucleotide pyrophosphatase/phosphodiesterase family member 1/3: 125876683.
GTP => GDP. GTP + H2O <=> GDP + Orthophosphate (R00335, EC 3.6.1.5). Catalysed by apyrase: 125866998; apyrase: 125847650, 125848478, 125861971, 125863115, 125863120, 125878194.
GTP => GMP. GTP + H2O <=> GMP + Diphosphate (R00426, EC 3.6.1.9). Catalysed by ectonucleotide pyrophosphatase/phosphodiesterase family member 1/3: 125876683.
UTP => UDP. UTP + H2O <=> UDP + Orthophosphate (R00159, EC 3.6.1.5). Catalysed by apyrase: 125866998; apyrase: 125847650, 125848478, 125861971, 125863115, 125863120, 125878194.
UTP => UMP. UTP + H2O <=> UMP + Diphosphate (R00662, EC 3.6.1.9). Catalysed by ectonucleotide pyrophosphatase/phosphodiesterase family member 1/3: 125876683.
CTP => CMP. CTP + H2O <=> CMP + Diphosphate (R00515, EC 3.6.1.9). Catalysed by ectonucleotide pyrophosphatase/phosphodiesterase family member 1/3: 125876683.
CTP => CDP. CTP + H2O <=> CDP + Orthophosphate (R00569, EC 3.6.1.5). Catalysed by apyrase: 125866998; apyrase: 125847650, 125848478, 125861971, 125863115, 125863120, 125878194.
XTP => Xanthosine 5'-phosphate. XTP + H2O <=> Xanthosine 5'-phosphate + Diphosphate (R02720, EC 3.6.1.66). Catalysed by XTP/dITP diphosphohydrolase: 125870910.
dIDP <=> dITP. ATP + dIDP <=> ADP + dITP (R03530, EC 2.7.4.6). Catalysed by nucleoside-diphosphate kinase: 125841781, 125857586, 125868850, 125873150, 125878363.
dITP => 2'-Deoxyinosine 5'-phosphate. dITP + H2O <=> 2'-Deoxyinosine 5'-phosphate + Diphosphate (R03531, EC 3.6.1.66). Catalysed by XTP/dITP diphosphohydrolase: 125870910.
2'-Deoxyinosine 5'-phosphate => Deoxyinosine. 2'-Deoxyinosine 5'-phosphate + H2O <=> Deoxyinosine + Orthophosphate (R12958, EC 3.1.3.5, 3.1.3.89). Catalysed by 5'/3'-nucleotidase: 125859666, 125871428, 125873172, 125874431, 125874433; 5'-deoxynucleotidase: 125869124, 125876060.
ITP => IDP. ITP + H2O <=> IDP + Orthophosphate (R00719, EC 3.6.1.5). Catalysed by apyrase: 125866998; apyrase: 125847650, 125848478, 125861971, 125863115, 125863120, 125878194.
IDP <=> ITP. ATP + IDP <=> ADP + ITP (R00722, EC 2.7.4.6). Catalysed by nucleoside-diphosphate kinase: 125841781, 125857586, 125868850, 125873150, 125878363.
IDP => IMP. IDP + H2O <=> IMP + Orthophosphate (R00961, EC 3.6.1.5). Catalysed by apyrase: 125866998; apyrase: 125847650, 125848478, 125861971, 125863115, 125863120, 125878194.
dAMP <=> dADP. ATP + dAMP <=> ADP + dADP (R01547, EC 2.7.4.3). Catalysed by adenylate kinase: 125845077, 125846656, 125850338, 125855346, 125858005, 125860458, 125866843, 125871374, 125872664; adenylate kinase: 125844286, 125864021, 125873417.
dAMP => Deoxyadenosine. dAMP + H2O <=> Deoxyadenosine + Orthophosphate (R02088, EC 3.1.3.5, 3.1.3.89). Catalysed by 5'/3'-nucleotidase: 125859666, 125871428, 125873172, 125874431, 125874433; 5'-deoxynucleotidase: 125869124, 125876060.

Modules complete in this genome:
Adenine ribonucleotide biosynthesis, IMP => ADP,ATP (M00049)
Guanine ribonucleotide biosynthesis, IMP => GDP,GTP (M00050)
Pyrimidine ribonucleotide biosynthesis, UMP => UDP/UTP,CDP/CTP (M00052)
Deoxyribonucleotide biosynthesis, ADP/GDP/CDP/UDP => dATP/dGTP/dCTP/dUTP (M00053)
Pyrimidine deoxyribonucleotide biosynthesis, UDP => dTTP (M00938)
